MEint1363_SEED_model (joshamilton/Hamilton_acI_2017): genome-scale metabolic model of an organism or community that the file does not name
File MEint1363.xml in the GitHub repository joshamilton/Hamilton_acI_2017.

The model has 547 reactions, 729 metabolites and 352 genes. Metabolites by compartment: cytosol_0 621, extracellular_0 108.
The model file names no subsystems; reactions are grouped by the subsystem or pathway that their identifiers have in BiGG, VMH, KEGG or MetaCyc, so a group may be only a fragment of its pathway.

Subsystems (reactions, genes):
- Reactions with no subsystem: 138, 96
- Transport: 62, 62
- Exchange and demand reactions: 54, 0
- Purine metabolism: 33, 16
- Pyrimidine metabolism: 20, 20
- Glycine, serine and threonine metabolism: 14, 18
- Phenylalanine, tyrosine and tryptophan biosynthesis: 14, 14
- Glycolysis / Gluconeogenesis: 12, 17
- Fatty acid elongation: 12, 2
- Histidine metabolism: 11, 15
- Citrate cycle (TCA cycle): 9, 7
- Valine, leucine and isoleucine biosynthesis: 9, 7
- Valine, leucine and isoleucine degradation: 9, 4
- Pantothenate and CoA biosynthesis: 9, 6
- Arginine and proline metabolism: 8, 11
- Fatty acid biosynthesis: 8, 2
- Pentose phosphate pathway: 8, 9
- Nicotinate and nicotinamide metabolism: 7, 7
- Vitamin B6 metabolism: 7, 7
- Terpenoid backbone biosynthesis: 6, 6
- Ubiquinone and other terpenoid-quinone biosynthesis: 6, 10
- Alanine, aspartate and glutamate metabolism: 6, 7
- Peptidoglycan biosynthesis: 6, 5
- Amino sugar and nucleotide sugar metabolism: 5, 5
- Cysteine and methionine metabolism: 5, 7
- Lysine biosynthesis: 5, 5
- Glycerophospholipid metabolism: 4, 2
- One carbon pool by folate: 4, 3
- Glyoxylate and dicarboxylate metabolism: 4, 3
- Carotenoid biosynthesis: 3, 1
- Fructose and mannose metabolism: 3, 4
- D-Glutamine and D-glutamate metabolism: 3, 3
- Folate biosynthesis: 3, 3
- Galactose metabolism: 3, 3
- Glycerolipid metabolism: 3, 7
- Pentose and glucuronate interconversions: 2, 3
- Lysine degradation: 2, 1
- Thiamine metabolism: 2, 2
- Methane metabolism: 2, 2
- Pyruvate metabolism: 2, 2
- D-Alanine metabolism: 2, 2
- Riboflavin metabolism: 2, 1
- long-chain fatty acid activation: 2, 1
- Fatty Acid Degradation: 2, 2
- Nitrogen metabolism: 2, 1
- Porphyrin and chlorophyll metabolism: 2, 3
- Butanoate metabolism: 1, 1
- ophiobolin F biosynthesis: 1, 1
- Glutathione metabolism: 1, 3
- Carbon fixation in photosynthetic organisms: 1, 1
- ATP biosynthesis: 1, 10
- sedoheptulose bisphosphate bypass: 1, 1
- beta-Alanine metabolism: 1, 1
- superpathway of histidine, purine, and pyrimidine biosynthesis: 1, 2
- Phenylalanine metabolism: 1, 1
- enterobacterial common antigen biosynthesis: 1, 2
- aminopropanol phosphate biosynthesis II: 1, 0
- Tropane, piperidine and pyridine alkaloid biosynthesis: 1, 0

Biomass reaction GramNegativeBiomass auto biomass: 0.010648 Dianteisoheptadecanoylphosphatidylglycerol + 0.00309647 FAD + 0.00309647 2-Demethylmenaquinone 8 + 0.241799 L-Isoleucine + 0.50987 Glycine + 0.010648 Diisoheptadecanoylphosphatidylethanolamine + 0.00309647 NADP + 0.427934 L-Alanine + Protein biosynthesis + 0.0761465 L-Cysteine + 0.010648 Diisoheptadecanoylphosphatidylglycerol + 0.00309647 Zn2+ + 0.0250106 core oligosaccharide lipid A + 35.5403 H2O + 0.127801 L-Methionine + 0.154519 L-Phenylalanine + 0.0160207 dGTP + 0.0250106 Peptidoglycan polymer (n subunits) + 0.120677 L-Tyrosine + 0.00309647 CoA + 0.010648 Dianteisoheptadecanoylphosphatidylethanolamine + 0.00309647 Siroheme + 0.135407 GTP + 0.00309647 Cl- + 0.00309647 5-Methyltetrahydrofolate + 0.184355 L-Proline + 0.0908319 UTP + 0.00309647 Tetrahydrofolate + 0.00309647 Cu2+ + 0.352233 L-Valine + 0.010648 Stearoylcardiolipin (B. subtilis) + 0.00309647 10-Formyltetrahydrofolate + 0.375389 L-Leucine + 0.00309647 Spermidine + 0.00309647 Mn2+ + 0.00309647 Mg + 0.200831 L-Aspartate + 0.211073 L-Threonine + 0.285438 L-Lysine + 0.00309647 Putrescine + 0.00309647 Sulfate + 0.010648 Phosphatidylglycerol dioctadecanoyl + 0.010648 Isoheptadecanoylcardiolipin (B. subtilis) + 0.0792636 L-Histidine + 0.0472019 L-Tryptophan + RNA transcription + 0.00309647 TPP + 0.200831 L-Asparagine + 0.0250106 Bactoprenyl diphosphate + 0.179456 L-Serine + 0.219088 L-Glutamine + DNA replication + 0.00309647 Riboflavin + 0.00309647 Ca2+ + 0.0160207 dCTP + 0.00309647 Fe2+ + 0.010648 Anteisoheptadecanoylcardiolipin (B. subtilis) + 0.00309647 GSH + 0.00309647 Pyridoxal phosphate + 0.00309647 NAD + 0.00309647 Calomide + 0.00309647 Menaquinone 8 + 0.0160207 TTP + 0.00309647 Co2+ + 0.00309647 K+ + 0.0160207 dATP + 0.00309647 Ubiquinone-8 + 40.1102 ATP + 0.00309647 fe3 + 0.00309647 ACP + 0.00309647 S-Adenosyl-L-methionine + 0.0841036 CTP + 0.010648 phosphatidylethanolamine dioctadecanoyl + 0.246697 L-Arginine + 0.00309647 Heme + 0.219088 L-Glutamate => 40 ADP + 0.0250106 Peptidoglycan polymer (n-1 subunits) + 0.00309647 Dimethylbenzimidazole + 40 H+ + 0.00309647 Cobinamide + 0.00309647 apo-ACP + Biomass + 0.484601 PPi + 39.9969 Phosphate